Lipopolysaccharide biosynthesis in Salmonella enterica subsp enterica serovar Senftenberg str SS209
Subsystem of AGORA2 Salmonella enterica subsp enterica serovar Senftenberg str SS209, a genome-scale metabolic model of Salmonella enterica subsp enterica serovar Senftenberg str SS209, version 2.01. It holds 30 reactions and 32 genes.

1. 3-deoxy-D-manno-octulosonic-acid 8-phosphate synthease, reversible (KDOPSr), EC 2.5.1.55
   D-Arabinose 5-phosphate + Water + Phosphoenolpyruvate <=> 3-Deoxy-D-manno-octulosonate 8-phosphate + hydrogenphosphate  (cytosol)
   Genes: SS209_RS20825

2. 3-deoxy-manno-octulosonate-8-phosphatase (KDOPP), EC 3.1.3.45
   Water + 3-Deoxy-D-manno-octulosonate 8-phosphate => 3-Deoxy-D-manno-2-octulosonate + hydrogenphosphate  (cytosol)
   Genes: SS209_RS26465

3. 3-deoxy-manno-octulosonate cytidylyltransferase (KDOCT2), EC 2.7.7.38
   CTP + 3-Deoxy-D-manno-2-octulosonate => CMP-3-deoxy-D-manno-octulosonate + Diphosphate  (cytosol)
   Genes: (SS209_RS08305 or WP_000011576.1) or (WP_000922422.1 or SS209_RS15860)

4. 3-deoxy-D-manno-octulosonic acid transferase (CDOSKT), EC 2.4.99.13
   CMP-3-deoxy-D-manno-octulosonate + KDO-lipid IV(A) <=> CMP + proton + KDO(2)-lipid IV(A)  (cytosol)

5. Endotoxin Synthesis (lauroyl transferase) (EDTXS1), EC 2.3.1.-
   Dodecanoyl-ACP (n-C12:0ACP) + KDO(2)-lipid IV(A) => acyl carrier protein + KDO(2)-lipid IV(A) with laurate  (cytosol)
   Genes: SS209_RS27540 or WP_000163977.1 or SS209_RS14825 or SS209_RS08565

6. Endotoxin Synthesis (myristoyl transferase) (EDTXS2), EC 2.3.1.-
   KDO(2)-lipid IV(A) with laurate + Myristoyl-ACP (n-C14:0ACP) => acyl carrier protein + KDO(2)-lipid (A)  (cytosol)
   Genes: WP_000448401.1

7. heptosyltransferase I (LPS core synthesis) (HEPT1), EC 2.4.1.-
   ADP-L-glycero-D-manno-heptose + KDO(2)-lipid (A) => ADP + proton + heptosyl-kdo2-lipidA  (cytosol)
   Genes: SS209_RS17660

8. heptosyltransferase II (LPS core synthesis) (HEPT2), EC 2.4.1.-
   ADP-L-glycero-D-manno-heptose + heptosyl-kdo2-lipidA => ADP + proton + heptosyl-heptosyl-kdo2-lipidA  (cytosol)
   Genes: SS209_RS17655

9. LPS heptose kinase I (LPS core synthesis) (HEPK1), EC 2.7.1.166
   ATP + heptosyl-heptosyl-kdo2-lipidA => ADP + proton + phospho-heptosyl-heptosyl-kdo2-lipidA  (cytosol)
   Genes: SS209_RS17705

10. heptosyltransferase III (LPS core synthesis) (HEPT3), EC 2.4.1.-
   ADP-L-glycero-D-manno-heptose + phospho-heptosyl-heptosyl-kdo2-lipidA => ADP + proton + heptosyl-phospho-heptosyl-heptosyl-kdo2-lipidA  (cytosol)
   Genes: SS209_RS17715

11. LPS heptose kinase II (LPS core synthesis) (HEPK2), EC 2.7.1.167
   ATP + heptosyl-phospho-heptosyl-heptosyl-kdo2-lipidA => ADP + proton + phospho-heptosyl-phospho-heptosyl-heptosyl-kdo2-lipidA  (cytosol)
   Genes: SS209_RS17680

12. 3-deoxy-D-manno-octulosonic acid transferase III (LPS core biosynthesis) (MOAT3C), EC 2.4.99.12
   CMP-3-deoxy-D-manno-octulosonate + phospho-heptosyl-phospho-heptosyl-heptosyl-kdo2-lipidA => CMP + proton + kdo-phospho-heptosyl-phospho-heptosyl-heptosyl-kdo2-lipidA  (cytosol)
   Genes: SS209_RS17675

13. rhamnosyltransferase I (LPS core biosynthesis) (RHAT1), EC 2.4.1.-
   dTDP-L-rhamnose + kdo-phospho-heptosyl-phospho-heptosyl-heptosyl-kdo2-lipidA => dTDP + proton + inner core oligosaccharide lipid A (E coli)  (cytosol)

14. glucosyltransferase I (LPS core synthesis) (GLCTR1), EC 2.4.1.-
   inner core oligosaccharide lipid A (E coli) + UDPglucose => glucosyl-inner core oligosaccharide lipid A + proton + UDP  (cytosol)
   Genes: SS209_RS17710

15. galactosyltransferase I (LPS core synthesis) (GALT1), EC 2.4.1.-
   glucosyl-inner core oligosaccharide lipid A + UDPglucose => galactosyl-glucosyl-inner core oligosaccharide lipid A + proton + UDP  (cytosol)
   Genes: SS209_RS17695

16. glucosyltransferase II (LPS core synthesis) (GLCTR2), EC 2.4.1.-
   galactosyl-glucosyl-inner core oligosaccharide lipid A + UDPglucose => glucosyl-galactosyl-glucosyl-inner core oligosaccharide lipid A + proton + UDP  (cytosol)

17. glucosyltransferase III (LPS core synthesis) (GLCTR3), EC 2.4.1.-
   glucosyl-galactosyl-glucosyl-inner core oligosaccharide lipid A + UDPglucose => glucosyl-glucosyl-galactosyl-glucosyl-inner core oligosaccharide lipid A + proton + UDP  (cytosol)

18. heptosyltransferase IV (LPS core synthesis) (HEPT4), EC 2.4.1.56
   ADP-L-glycero-D-manno-heptose + glucosyl-glucosyl-galactosyl-glucosyl-inner core oligosaccharide lipid A => ADP + core oligosaccharide lipid A + proton  (cytosol)
   Genes: SS209_RS17670

19. 3-deoxy-D-manno-octulosonic acid transferase (MOAT), EC 2.4.99.12
   CMP-3-deoxy-D-manno-octulosonate + 2,3,23-Tetrakis(beta-hydroxymyristoyl)-D-glucosaminyl-1,6-beta-D-glucosamine 1,4-bisphosphate => CMP + proton + KDO-lipid IV(A)  (cytosol)

20. sedoheptulose 7-phosphate isomerase (reversible) (S7PIr), EC 5.3.1.-
   Sedoheptulose 7-phosphate <=> D-Glycero-D-manno-heptose 7-phosphate  (cytosol)

21. D-glycero-D-manno-heptose 7-phosphate kinase (GMHEPK), EC 2.7.1.167, 2.7.7.70
   ATP + D-Glycero-D-manno-heptose 7-phosphate => ADP + D-Glycero-D-manno-heptose 1,7-bisphosphate + proton  (cytosol)

22. D-glycero-D-manno-heptose 1,7-bisphosphate phosphatase (GMHEPPA), EC 3.1.3.82, 3.1.3.83
   D-Glycero-D-manno-heptose 1,7-bisphosphate + Water => D-Glycero-D-manno-heptose 1-phosphate + hydrogenphosphate  (cytosol)
   Genes: SS209_RS15730 or WP_000840117.1

23. D-glycero-D-manno-hepose 1-phosphate adenyltransferase (GMHEPAT), EC 2.7.1.167, 2.7.7.70
   ATP + D-Glycero-D-manno-heptose 1-phosphate + proton => ADP-D-glycero-D-manno-heptose + Diphosphate  (cytosol)

24. ADP-D-glycero-D-manno-heptose epimerase (AGMHE), EC 5.1.3.20
   ADP-D-glycero-D-manno-heptose => ADP-L-glycero-D-manno-heptose  (cytosol)
   Genes: SS209_RS17650

25. dTDP-4-dehydrorhamnose reductase, reversible (TDPDRRr), EC 1.1.1.133
   dTDP-4-dehydro-6-deoxy-L-mannose(2-) + proton + Nicotinamide adenine dinucleotide phosphate - reduced <=> dTDP-L-rhamnose + Nicotinamide adenine dinucleotide phosphate  (cytosol)
   Genes: SS209_RS25615 or SS209_RS25615

26. UDP-3-O-acetylglucosamine deacetylase (UHGADA), EC 3.5.1.108
   Water + UDP-3-O-(3-hydroxytetradecanoyl)-N-acetylglucosamine => Acetate + UDP-3-O-(3-hydroxytetradecanoyl)-D-glucosamine  (cytosol)
   Genes: WP_000595487.1 or SS209_RS17185

27. UDP-3-O-(3-hydroxymyristoyl)glucosamine acyltransferase (U23GAAT), EC 2.3.1.191
   (R)-3-Hydroxytetradecanoyl-[acyl-carrier protein] + UDP-3-O-(3-hydroxytetradecanoyl)-D-glucosamine => acyl carrier protein + proton + UDP-2,3-bis(3-hydroxytetradecanoyl)glucosamine  (cytosol)
   Genes: SS209_RS15840

28. Lipid A disaccaride synthase (LPADSS), EC 2.4.1.182
   2,3-Bis(3-hydroxytetradecanoyl)-beta-D-glucosaminyl 1-phosphate + UDP-2,3-bis(3-hydroxytetradecanoyl)glucosamine => proton + Lipid A Disaccharide + UDP  (cytosol)
   Genes: WP_000741216.1 or SS209_RS15825

29. Tetraacyldisaccharide 4kinase (TDSK), EC 2.7.1.130
   ATP + Lipid A Disaccharide => ADP + proton + 2,3,23-Tetrakis(beta-hydroxymyristoyl)-D-glucosaminyl-1,6-beta-D-glucosamine 1,4-bisphosphate  (cytosol)
   Genes: SS209_RS08320 or WP_000561698.1

30. UDP-sugar hydrolase (USHD), EC 3.6.1.45
   Water + UDP-2,3-bis(3-hydroxytetradecanoyl)glucosamine => 2 proton + 2,3-Bis(3-hydroxytetradecanoyl)-beta-D-glucosaminyl 1-phosphate + UMP  (cytosol)
   Genes: SS209_RS13620

Genes: SS209_RS17650, SS209_RS27540, WP_000163977.1, SS209_RS14825, SS209_RS08565, WP_000448401.1, SS209_RS17695, SS209_RS17710, SS209_RS15730, WP_000840117.1, SS209_RS17705, SS209_RS17680, SS209_RS17660, SS209_RS17655, SS209_RS17715, SS209_RS17670, SS209_RS08305, WP_000011576.1, WP_000922422.1, SS209_RS15860, SS209_RS26465, SS209_RS20825, WP_000741216.1, SS209_RS15825, SS209_RS17675, SS209_RS25615, SS209_RS08320, WP_000561698.1, SS209_RS15840, WP_000595487.1, SS209_RS17185, SS209_RS13620